# Metabolic pathways - Acinetobacter cumulans (part 3 of 6)
KEGG pathway acum01100
Organism: Acinetobacter cumulans (Prokaryotes > Bacteria > other Gammaproteobacteria > Acinetobacter)
Projected from a reference pathway through KEGG orthologs, so not all of it need apply to this organism.

## CMP-KDO biosynthesis, ribulose-5P => CMP-KDO (module M00063, complete in this genome)
(1) D-Ribulose 5-phosphate <=> D-Arabinose 5-phosphate. D-Arabinose 5-phosphate <=> D-Ribulose 5-phosphate (R01530, EC 5.3.1.13). Catalysed by arabinose-5-phosphate isomerase: C9E88_010325.
(2) D-Arabinose 5-phosphate <=> 3-Deoxy-D-manno-octulosonate 8-phosphate. 3-Deoxy-D-manno-octulosonate 8-phosphate + Orthophosphate <=> Phosphoenolpyruvate + D-Arabinose 5-phosphate + H2O (R03254, EC 2.5.1.55). Catalysed by 2-dehydro-3-deoxyphosphooctonate aldolase (KDO 8-P synthase): kdsA (C9E88_011425).
(3) 3-Deoxy-D-manno-octulosonate 8-phosphate <=> 3-Deoxy-D-manno-octulosonate. 3-Deoxy-D-manno-octulosonate 8-phosphate + H2O <=> 3-Deoxy-D-manno-octulosonate + Orthophosphate (R03350, EC 3.1.3.45). Catalysed by 3-deoxy-D-manno-octulosonate 8-phosphate phosphatase (KDO 8-P phosphatase): C9E88_010330.
(4) 3-Deoxy-D-manno-octulosonate <=> CMP-3-deoxy-D-manno-octulosonate. CTP + 3-Deoxy-D-manno-octulosonate <=> Diphosphate + CMP-3-deoxy-D-manno-octulosonate (R03351, EC 2.7.7.38). Catalysed by 3-deoxy-manno-octulosonate cytidylyltransferase (CMP-KDO synthetase): kdsB (C9E88_013715).

## Catechol ortho-cleavage, catechol => 3-oxoadipate (module M00568, complete in this genome)
(1) Catechol <=> cis,cis-Muconate. Catechol + Oxygen <=> cis,cis-Muconate (R00817, EC 1.13.11.1). Catalysed by catechol 1,2-dioxygenase: catA (C9E88_012190).
(2) cis,cis-Muconate <=> (S)-5-Oxo-2,5-dihydrofuran-2-acetate (R06989, EC 5.5.1.1). Catalysed by muconate cycloisomerase: C9E88_012180.
(3) (S)-5-Oxo-2,5-dihydrofuran-2-acetate <=> 2-Oxo-2,3-dihydrofuran-5-acetate (R06990, EC 5.3.3.4). Catalysed by muconolactone D-isomerase: catC (C9E88_012185).
(4) 2-Oxo-2,3-dihydrofuran-5-acetate <=> 3-Oxoadipate. 2-Oxo-2,3-dihydrofuran-5-acetate + H2O <=> 3-Oxoadipate (R02991, EC 3.1.1.24). Catalysed by 3-oxoadipate enol-lactonase: C9E88_008645, pcaD (C9E88_012235).

## Leucine biosynthesis, 2-oxoisovalerate => 2-oxoisocaproate (module M00432, complete in this genome)
(1) 3-Methyl-2-oxobutanoic acid + Acetyl-CoA <=> alpha-Isopropylmalate. alpha-Isopropylmalate + CoA <=> Acetyl-CoA + 3-Methyl-2-oxobutanoic acid + H2O (R01213, EC 2.3.3.13). Catalysed by 2-isopropylmalate synthase: leuA (C9E88_006510).
(2) alpha-Isopropylmalate => (2R,3S)-3-Isopropylmalate. alpha-Isopropylmalate <=> 2-Isopropylmaleate + H2O (R03968, EC 4.2.1.33). Catalysed by 3-isopropylmalate/(R)-2-methylmalate dehydratase large subunit: leuC (C9E88_006175); 3-isopropylmalate/(R)-2-methylmalate dehydratase small subunit: leuD (C9E88_006180). Then: (2R,3S)-3-Isopropylmalate <=> 2-Isopropylmaleate + H2O (R04001, EC 4.2.1.33). Catalysed by 3-isopropylmalate/(R)-2-methylmalate dehydratase large subunit: leuC; 3-isopropylmalate/(R)-2-methylmalate dehydratase small subunit: leuD.
(3) (2R,3S)-3-Isopropylmalate <=> 4-Methyl-2-oxopentanoate. (2R,3S)-3-Isopropylmalate + NAD+ <=> (2S)-2-Isopropyl-3-oxosuccinate + NADH + H+ (R04426, EC 1.1.1.85). Catalysed by 3-isopropylmalate dehydrogenase: leuB (C9E88_006190). Then: 4-Methyl-2-oxopentanoate + CO2 <=> (2S)-2-Isopropyl-3-oxosuccinate (R01652). Non-enzymatic.

## Lipoic acid biosynthesis, plants and bacteria, octanoyl-ACP => dihydrolipoyl-E2/H (module M00881, complete in this genome)
(1) Octanoyl-[acp] <=> [Lipoyl-carrier protein E2]-N6-octanoyl-L-lysine. Octanoyl-[acp] + Lipoyl-carrier protein E2 <=> [Lipoyl-carrier protein E2]-N6-octanoyl-L-lysine + Acyl-carrier protein (R12427, EC 2.3.1.181). Catalysed by lipoyl(octanoyl) transferase: lipB (C9E88_015850), lipB (C9E88_17135).
(2) [Lipoyl-carrier protein E2]-N6-octanoyl-L-lysine <=> Enzyme N6-(dihydrolipoyl)lysine. [Lipoyl-carrier protein E2]-N6-octanoyl-L-lysine + [Fe-S] cluster scaffold protein carrying a [4Fe-4S]2+ cluster + 2 S-Adenosyl-L-methionine + 2 Reduced [2Fe-2S] ferredoxin + 8 H+ <=> Enzyme N6-(dihydrolipoyl)lysine + [Fe-S] cluster scaffold protein + 2 Hydrogen sulfide + 4 Fe2+ + 2 L-Methionine + 2 5'-Deoxyadenosine + 2 Oxidized [2Fe-2S] ferredoxin (R12423, EC 2.8.1.8). Catalysed by lipoyl synthase: lipA (C9E88_009265).
(3) From the substrate of step 1: Octanoyl-[acp] <=> [Glycine cleavage system H]-N6-octanoyl-L-lysine. Octanoyl-[acp] + Glycine cleavage system H <=> [Glycine cleavage system H]-N6-octanoyl-L-lysine + Acyl-carrier protein (R12428, EC 2.3.1.181). Catalysed by lipoyl(octanoyl) transferase: lipB.
(4) [Glycine cleavage system H]-N6-octanoyl-L-lysine <=> Dihydrolipoylprotein. [Glycine cleavage system H]-N6-octanoyl-L-lysine + [Fe-S] cluster scaffold protein carrying a [4Fe-4S]2+ cluster + 2 S-Adenosyl-L-methionine + 2 Reduced [2Fe-2S] ferredoxin + 8 H+ <=> Dihydrolipoylprotein + [Fe-S] cluster scaffold protein + 2 Hydrogen sulfide + 4 Fe2+ + 2 L-Methionine + 2 5'-Deoxyadenosine + 2 Oxidized [2Fe-2S] ferredoxin (R12424, EC 2.8.1.8). Catalysed by lipoyl synthase: lipA.

## Thiamine salvage pathway, HMP/HET => TMP (module M00899, complete in this genome)
(1) 5-(2-Hydroxyethyl)-4-methylthiazole <=> 4-Methyl-5-(2-phosphooxyethyl)thiazole. ATP + 5-(2-Hydroxyethyl)-4-methylthiazole <=> ADP + 4-Methyl-5-(2-phosphooxyethyl)thiazole (R04448, EC 2.7.1.50). Catalysed by hydroxyethylthiazole kinase: thiM (C9E88_013550).
(2) New starting compound: 4-Amino-5-hydroxymethyl-2-methylpyrimidine <=> 4-Amino-2-methyl-5-(phosphooxymethyl)pyrimidine. ATP + 4-Amino-5-hydroxymethyl-2-methylpyrimidine <=> ADP + 4-Amino-2-methyl-5-(phosphooxymethyl)pyrimidine (R03471, EC 2.7.1.49). Catalysed by hydroxymethylpyrimidine/phosphomethylpyrimidine kinase: C9E88_000355.
(3) 4-Amino-2-methyl-5-(phosphooxymethyl)pyrimidine <=> 4-Amino-5-hydroxymethyl-2-methylpyrimidine diphosphate. ATP + 4-Amino-2-methyl-5-(phosphooxymethyl)pyrimidine <=> ADP + 4-Amino-5-hydroxymethyl-2-methylpyrimidine diphosphate (R04509, EC 2.7.4.7). Catalysed by hydroxymethylpyrimidine/phosphomethylpyrimidine kinase: C9E88_000355.
(4) 4-Amino-5-hydroxymethyl-2-methylpyrimidine diphosphate + 4-Methyl-5-(2-phosphooxyethyl)thiazole <=> Thiamin monophosphate. 4-Amino-5-hydroxymethyl-2-methylpyrimidine diphosphate + 4-Methyl-5-(2-phosphooxyethyl)thiazole <=> Diphosphate + Thiamin monophosphate (R03223, EC 2.5.1.3). Catalysed by thiamine-phosphate pyrophosphorylase: C9E88_010115.

## UDP-GalNAcA biosynthesis, UDP-GlcNAc => UDP-GalNAcA (module M01036, complete in this genome)
(1) UDP-N-acetyl-alpha-D-glucosamine <=> UDP-N-acetyl-2-amino-2-deoxy-D-glucuronate. UDP-N-acetyl-alpha-D-glucosamine + 2 NAD+ + H2O <=> UDP-N-acetyl-2-amino-2-deoxy-D-glucuronate + 2 NADH + 2 H+ (R00421, EC 1.1.1.136). Catalysed by UDP-N-acetyl-D-glucosamine/UDP-N-acetyl-D-galactosamine dehydrogenase: tviB (C9E88_003915).
(2) UDP-N-acetyl-2-amino-2-deoxy-D-glucuronate <=> UDP-N-acetyl-D-galactosaminuronic acid (R08706, EC 5.1.3.45). Catalysed by UDP-N-acetylglucosamine/UDP-N-acetyl-alpha-D-glucosaminouronate 4-epimerase: tviC (C9E88_003910).
(3) From the substrate of step 1: UDP-N-acetyl-alpha-D-glucosamine <=> UDP-N-acetyl-D-galactosamine (R00418, EC 5.1.3.7). Catalysed by UDP-N-acetylglucosamine/UDP-N-acetyl-alpha-D-glucosaminouronate 4-epimerase: tviC.
(4) UDP-N-acetyl-D-galactosamine <=> UDP-N-acetyl-D-galactosaminuronic acid. UDP-N-acetyl-D-galactosamine + 2 NAD+ + H2O <=> UDP-N-acetyl-D-galactosaminuronic acid + 2 NADH + 2 H+ (R06894, EC 1.1.1.-). Catalysed by UDP-N-acetyl-D-glucosamine/UDP-N-acetyl-D-galactosamine dehydrogenase: tviB.

## UDP-MurNAc biosynthesis, anhMurNAc => UDP-MurNAc (module M00996, complete in this genome)
(1) 1,6-Anhydro-N-acetyl-beta-muramate <=> N-Acetylmuramic acid 6-phosphate. ATP + 1,6-Anhydro-N-acetyl-beta-muramate + H2O <=> ADP + N-Acetylmuramic acid 6-phosphate (R12755, EC 2.7.1.170). Catalysed by anhydro-N-acetylmuramic acid kinase: C9E88_004390.
(2) N-Acetylmuramic acid 6-phosphate <=> N-Acetylmuramate. N-Acetylmuramic acid 6-phosphate + H2O <=> N-Acetylmuramate + Orthophosphate (R11785, EC 3.1.3.105). Catalysed by N-acetyl-D-muramate 6-phosphate phosphatase: C9E88_004555.
(3) N-Acetylmuramate <=> N-Acetylmuramic acid alpha-1-phosphate. N-Acetylmuramate + ATP <=> N-Acetylmuramic acid alpha-1-phosphate + ADP (R11024, EC 2.7.1.221). Catalysed by N-acetylmuramate 1-kinase: C9E88_013760.
(4) N-Acetylmuramic acid alpha-1-phosphate <=> UDP-N-acetylmuramate. N-Acetylmuramic acid alpha-1-phosphate + UTP <=> UDP-N-acetylmuramate + Diphosphate (R11025, EC 2.7.7.99). Catalysed by N-acetyl-alpha-D-muramate 1-phosphate uridylyltransferase: C9E88_013755.

## Serine biosynthesis, glycerate-3P => serine (module M00020, complete in this genome)
(1) 3-Phospho-D-glycerate <=> 3-Phosphonooxypyruvate. 3-Phospho-D-glycerate + NAD+ <=> 3-Phosphonooxypyruvate + NADH + H+ (R01513, EC 1.1.1.95). Catalysed by D-3-phosphoglycerate dehydrogenase / 2-oxoglutarate reductase: serA (C9E88_002300).
(2) 3-Phosphonooxypyruvate <=> O-Phospho-L-serine. O-Phospho-L-serine + 2-Oxoglutarate <=> 3-Phosphonooxypyruvate + L-Glutamate (R04173, EC 2.6.1.52). Catalysed by phosphoserine aminotransferase: serC (C9E88_015250).
(3) O-Phospho-L-serine <=> L-Serine. O-Phospho-L-serine + H2O <=> L-Serine + Orthophosphate (R00582, EC 3.1.3.3). Catalysed by phosphoserine phosphatase: serB (C9E88_004665); phosphoserine / homoserine phosphotransferase: thrH.

## Proline biosynthesis, glutamate => proline (module M00015, complete in this genome)
(1) L-Glutamate <=> L-Glutamyl 5-phosphate. ATP + L-Glutamate <=> ADP + L-Glutamyl 5-phosphate (R00239, EC 2.7.2.11). Catalysed by glutamate 5-kinase: C9E88_009370.
(2) L-Glutamyl 5-phosphate <=> L-Glutamate 5-semialdehyde. L-Glutamate 5-semialdehyde + Orthophosphate + NADP+ <=> L-Glutamyl 5-phosphate + NADPH + H+ (R03313, EC 1.2.1.41). Catalysed by glutamate-5-semialdehyde dehydrogenase: C9E88_006600.
(3) L-Glutamate 5-semialdehyde <=> (S)-1-Pyrroline-5-carboxylate. L-Glutamate 5-semialdehyde <=> (S)-1-Pyrroline-5-carboxylate + H2O (R03314). Non-enzymatic.
(4) (S)-1-Pyrroline-5-carboxylate <=> L-Proline. L-Proline + NADP+ <=> (S)-1-Pyrroline-5-carboxylate + NADPH + H+ (R01251, EC 1.5.1.2). Catalysed by pyrroline-5-carboxylate reductase: C9E88_007075.

## Phosphatidylethanolamine (PE) biosynthesis, PA => PS => PE (module M00093, complete in this genome)
(1) Phosphatidate <=> CDP-diacylglycerol. CTP + Phosphatidate <=> Diphosphate + CDP-diacylglycerol (R01799, EC 2.7.7.41). Catalysed by phosphatidate cytidylyltransferase: C9E88_010570.
(2) CDP-diacylglycerol <=> Phosphatidylserine. CDP-diacylglycerol + L-Serine <=> CMP + Phosphatidylserine (R01800, EC 2.7.8.8). Catalysed by CDP-diacylglycerol---serine O-phosphatidyltransferase: pssA (C9E88_001635).
(3) Phosphatidylserine <=> Phosphatidylethanolamine. Phosphatidylserine <=> Phosphatidylethanolamine + CO2 (R02055, EC 4.1.1.65). Catalysed by phosphatidylserine decarboxylase: psd (C9E88_004705).

## Arginine biosynthesis, ornithine => arginine (module M00844, complete in this genome)
(1) Carbamoyl phosphate + L-Ornithine <=> L-Citrulline. Carbamoyl phosphate + L-Ornithine <=> Orthophosphate + L-Citrulline (R01398, EC 2.1.3.3). Catalysed by ornithine carbamoyltransferase: argF (C9E88_011065).
(2) L-Citrulline + L-Aspartate <=> N-(L-Arginino)succinate. ATP + L-Citrulline + L-Aspartate <=> AMP + Diphosphate + N-(L-Arginino)succinate (R01954, EC 6.3.4.5). Catalysed by argininosuccinate synthase: argG (C9E88_008840).
(3) N-(L-Arginino)succinate <=> L-Arginine + Fumarate. N-(L-Arginino)succinate <=> Fumarate + L-Arginine (R01086, EC 4.3.2.1). Catalysed by argininosuccinate lyase: argH (C9E88_005395).

## GDP-Man biosynthesis, Fru-6P => GDP-Man (module M01000, complete in this genome)
(1) D-Fructose 6-phosphate <=> D-Mannose 6-phosphate. D-Mannose 6-phosphate <=> D-Fructose 6-phosphate (R00772, EC 5.3.1.8). Catalysed by mannose-1-phosphate guanylyltransferase / mannose-6-phosphate isomerase: C9E88_009060.
(2) D-Mannose 6-phosphate <=> D-Mannose 1-phosphate (R01818, EC 5.4.2.8). Catalysed by phosphomannomutase: C9E88_003775; phosphomannomutase / phosphoglucomutase: C9E88_000205.
(3) D-Mannose 1-phosphate <=> GDP-mannose. GTP + D-Mannose 1-phosphate <=> Diphosphate + GDP-mannose (R00885, EC 2.7.7.13). Catalysed by mannose-1-phosphate guanylyltransferase / mannose-6-phosphate isomerase: C9E88_009060.

## Cysteine biosynthesis, serine => cysteine (module M00021, complete in this genome)
(1) L-Serine <=> O-Acetyl-L-serine. L-Serine + Acetyl-CoA <=> O-Acetyl-L-serine + CoA (R00586, EC 2.3.1.30). Catalysed by serine O-acetyltransferase: cysE (C9E88_010420), C9E88_014510.
(2) O-Acetyl-L-serine + Hydrogen sulfide <=> L-Cysteine. O-Acetyl-L-serine + Hydrogen sulfide <=> L-Cysteine + Acetate (R00897, EC 2.5.1.47). Catalysed by cysteine synthase: cysK (C9E88_012535).

## Glutathione biosynthesis, glutamate => glutathione (module M00118, complete in this genome)
(1) L-Glutamate <=> gamma-L-Glutamyl-L-cysteine. ATP + L-Glutamate + L-Cysteine <=> ADP + Orthophosphate + gamma-L-Glutamyl-L-cysteine (R00894, EC 6.3.2.2). Catalysed by glutamate---cysteine ligase: C9E88_004740.
(2) gamma-L-Glutamyl-L-cysteine <=> Glutathione. ATP + gamma-L-Glutamyl-L-cysteine + Glycine <=> ADP + Orthophosphate + Glutathione (R00497, EC 6.3.2.3). Catalysed by glutathione synthase: gshB (C9E88_004875).

## Phosphate acetyltransferase-acetate kinase pathway, acetyl-CoA => acetate (module M00579, complete in this genome)
(1) Acetyl-CoA <=> Acetyl phosphate. Acetyl-CoA + Orthophosphate <=> CoA + Acetyl phosphate (R00230, EC 2.3.1.8). Catalysed by phosphate acetyltransferase: C9E88_006590.
(2) Acetyl phosphate <=> Acetate. ATP + Acetate <=> ADP + Acetyl phosphate (R00315, EC 2.7.2.1). Catalysed by acetate kinase: C9E88_006595.

## Proline degradation, proline => glutamate (module M00970, complete in this genome)
(1) L-Proline <=> (S)-1-Pyrroline-5-carboxylate. L-Proline + Quinone <=> (S)-1-Pyrroline-5-carboxylate + Hydroquinone (R01253, EC 1.5.5.2). Catalysed by RHH-type transcriptional regulator, proline utilization regulon repressor / proline dehydrogenase / delta 1-pyrroline-5-carboxylate dehydrogenase: putA (C9E88_010820).
(2) (S)-1-Pyrroline-5-carboxylate <=> L-Glutamate 5-semialdehyde. L-Glutamate 5-semialdehyde <=> (S)-1-Pyrroline-5-carboxylate + H2O (R03314). Non-enzymatic.
(3) L-Glutamate 5-semialdehyde <=> L-Glutamate. L-Glutamate 5-semialdehyde + NADP+ + H2O <=> L-Glutamate + NADPH + H+ (R13148, EC 1.2.1.88). Catalysed by RHH-type transcriptional regulator, proline utilization regulon repressor / proline dehydrogenase / delta 1-pyrroline-5-carboxylate dehydrogenase: putA.

## GDP-L-Fuc biosynthesis, GDP-Man => GDP-L-Fuc (module M01016, complete in this genome)
(1) GDP-mannose <=> GDP-4-dehydro-6-deoxy-D-mannose. GDP-mannose <=> GDP-4-dehydro-6-deoxy-D-mannose + H2O (R00888, EC 4.2.1.47). Catalysed by GDPmannose 4,6-dehydratase: gmd (C9E88_003850).
(2) GDP-4-dehydro-6-deoxy-D-mannose <=> GDP-L-fucose. GDP-L-fucose + NADP+ <=> GDP-4-dehydro-6-deoxy-D-mannose + NADPH + H+ (R05692, EC 1.1.1.271). Catalysed by GDP-L-fucose synthase: C9E88_003845.

## UDP-Galf biosynthesis, UDP-Glc => UDP-Galf (module M01004, complete in this genome)
(1) UDP-glucose <=> UDP-alpha-D-galactose (R00291, EC 5.1.3.2). Catalysed by UDP-glucose 4-epimerase: galE (C9E88_003780), C9E88_011320.
(2) UDP-alpha-D-galactose <=> UDP-alpha-D-galactofuranose (R00505, EC 5.4.99.9). Catalysed by UDP-galactopyranose mutase: glf (C9E88_002465).

## KDO2-lipid A biosynthesis, Raetz pathway, LpxL-LpxM type (module M00060, partly present)
(1) UDP-N-acetyl-alpha-D-glucosamine <=> UDP-3-O-(3-hydroxytetradecanoyl)-N-acetylglucosamine. (3R)-3-Hydroxytetradecanoyl-[acyl-carrier protein] + UDP-N-acetyl-alpha-D-glucosamine <=> Acyl-carrier protein + UDP-3-O-(3-hydroxytetradecanoyl)-N-acetylglucosamine (R04567, EC 2.3.1.129). Catalysed by UDP-N-acetylglucosamine acyltransferase: lpxA (C9E88_010605).
(2) UDP-3-O-(3-hydroxytetradecanoyl)-N-acetylglucosamine <=> UDP-3-O-(3-hydroxytetradecanoyl)-D-glucosamine. UDP-3-O-(3-hydroxytetradecanoyl)-N-acetylglucosamine + H2O <=> UDP-3-O-(3-hydroxytetradecanoyl)-D-glucosamine + Acetate (R04587, EC 3.5.1.108). Catalysed by UDP-3-O-[3-hydroxymyristoyl] N-acetylglucosamine deacetylase: C9E88_004910.
(3) UDP-3-O-(3-hydroxytetradecanoyl)-D-glucosamine <=> UDP-2,3-bis(3-hydroxytetradecanoyl)glucosamine. UDP-3-O-(3-hydroxytetradecanoyl)-D-glucosamine + (3R)-3-Hydroxytetradecanoyl-[acyl-carrier protein] <=> UDP-2,3-bis(3-hydroxytetradecanoyl)glucosamine + Acyl-carrier protein (R04550, EC 2.3.1.191). Catalysed by UDP-3-O-[3-hydroxymyristoyl] glucosamine N-acyltransferase: lpxD (C9E88_010595).
(4) UDP-2,3-bis(3-hydroxytetradecanoyl)glucosamine <=> Lipid X. UDP-2,3-bis(3-hydroxytetradecanoyl)glucosamine + H2O <=> UMP + Lipid X (R04549, EC 3.6.1.54). Catalysed by UDP-2,3-diacylglucosamine hydrolase: C9E88_010775.
(5) UDP-2,3-bis(3-hydroxytetradecanoyl)glucosamine + Lipid X <=> Lipid A disaccharide. UDP-2,3-bis(3-hydroxytetradecanoyl)glucosamine + Lipid X <=> UDP + Lipid A disaccharide (R04606, EC 2.4.1.182). Catalysed by lipid-A-disaccharide synthase: lpxB (C9E88_011190).
(6) Lipid A disaccharide <=> 2,3,2'3'-Tetrakis(3-hydroxytetradecanoyl)-D-glucosaminyl-1,6-beta-D-glucosamine 1,4'-bisphosphate. ATP + Lipid A disaccharide <=> ADP + 2,3,2'3'-Tetrakis(3-hydroxytetradecanoyl)-D-glucosaminyl-1,6-beta-D-glucosamine 1,4'-bisphosphate (R04657, EC 2.7.1.130). Catalysed by tetraacyldisaccharide 4'-kinase: C9E88_013720.
(7) 2,3,2'3'-Tetrakis(3-hydroxytetradecanoyl)-D-glucosaminyl-1,6-beta-D-glucosamine 1,4'-bisphosphate <=> 3-Deoxy-D-manno-octulosonyl-lipid IV(A). 2,3,2'3'-Tetrakis(3-hydroxytetradecanoyl)-D-glucosaminyl-1,6-beta-D-glucosamine 1,4'-bisphosphate + CMP-3-deoxy-D-manno-octulosonate <=> 3-Deoxy-D-manno-octulosonyl-lipid IV(A) + CMP (R04658, EC 2.4.99.12). Catalysed by 3-deoxy-D-manno-octulosonic-acid transferase: C9E88_004995.
(8) 3-Deoxy-D-manno-octulosonyl-lipid IV(A) <=> KDO2-lipid IVA. 3-Deoxy-D-manno-octulosonyl-lipid IV(A) + CMP-3-deoxy-D-manno-octulosonate <=> KDO2-lipid IVA + CMP (R05074, EC 2.4.99.13). Catalysed by 3-deoxy-D-manno-octulosonic-acid transferase: C9E88_004995.
(9) KDO2-lipid IVA <=> Lauroyl-KDO2-lipid IV(A). Dodecanoyl-[acyl-carrier protein] + KDO2-lipid IVA <=> Lauroyl-KDO2-lipid IV(A) + Acyl-carrier protein (R05146, EC 2.3.1.241). Catalysed by Kdo2-lipid IVA lauroyltransferase/acyltransferase: C9E88_006255.
(10) Lauroyl-KDO2-lipid IV(A) <=> KDO2-lipid A. Reaction R05075. No gene is listed for this step.

## Methionine biosynthesis, aspartate => homoserine => methionine (module M00017, partly present)
(1) L-Aspartate <=> 4-Phospho-L-aspartate. Reaction R00480 (C9E88_014205), as in step 1 of module M00016.
(2) 4-Phospho-L-aspartate <=> L-Aspartate 4-semialdehyde. Reaction R02291 (asd), as in step 2 of module M00016.
(3) L-Aspartate 4-semialdehyde <=> L-Homoserine. Reaction R01773 (C9E88_002920), as in step 3 of module M00018. Alternatively: Reaction R01775 (C9E88_002920), as in step 3 of module M00018.
(4) L-Homoserine <=> O-Succinyl-L-homoserine. Succinyl-CoA + L-Homoserine <=> CoA + O-Succinyl-L-homoserine (R01777, EC 2.3.1.46). Catalysed by homoserine O-acetyltransferase/O-succinyltransferase: C9E88_006505.
(5) O-Succinyl-L-homoserine <=> L-Cystathionine. Reaction R03260. No gene is listed for this step.
(6) From the product of step 3: L-Homoserine <=> O-Phospho-L-homoserine. Reaction R01771 (thrH, C9E88_005235), as in step 4 of module M00018.
(7) O-Phospho-L-homoserine <=> L-Cystathionine. Reaction R13363. No gene is listed for this step.
(8) L-Cystathionine <=> L-Homocysteine. L-Cystathionine + H2O <=> L-Homocysteine + Ammonia + Pyruvate (R01286, EC 4.4.1.13). Catalysed by cysteine-S-conjugate beta-lyase: C9E88_002020.
(9) L-Homocysteine <=> L-Methionine. 5-Methyltetrahydrofolate + L-Homocysteine <=> Tetrahydrofolate + L-Methionine (R00946, EC 2.1.1.13). Catalysed by 5-methyltetrahydrofolate--homocysteine methyltransferase: metH (C9E88_008050). Alternatively: 5-Methyltetrahydropteroyltri-L-glutamate + L-Homocysteine <=> Tetrahydropteroyltri-L-glutamate + L-Methionine (R04405, EC 2.1.1.14). Catalysed by 5-methyltetrahydropteroyltriglutamate--homocysteine methyltransferase: C9E88_012350.

## Reductive citrate cycle (Arnon-Buchanan cycle) (module M00173, partly present)
(1) Acetyl-CoA <=> Pyruvate. Reaction R01196 or R10866. No gene is listed for this step.
(2) Pyruvate <=> Phosphoenolpyruvate. ATP + Pyruvate + H2O <=> AMP + Phosphoenolpyruvate + Orthophosphate (R00199, EC 2.7.9.2). Catalysed by pyruvate, water dikinase: ppsA (C9E88_013305).
(3) Phosphoenolpyruvate <=> Oxaloacetate. Orthophosphate + Oxaloacetate <=> H2O + Phosphoenolpyruvate + CO2 (R00345, EC 4.1.1.31). Catalysed by phosphoenolpyruvate carboxylase: C9E88_004030.
(4) Oxaloacetate <=> (S)-Malate. Reaction R00342 (C9E88_001665), as in step 10 of module M00009.
(5) (S)-Malate <=> Fumarate. Reaction R01082 (C9E88_006565, fumC), as in step 9 of module M00009.
(6) Fumarate <=> Succinate. Reaction R02164 (C9E88_008300, sdhB, sdhC, sdhD), as in step 8 of module M00009.
(7) Succinate <=> Succinyl-CoA. Reaction R00405 (sucD, sucC), as in step 7 of module M00009.
(8) Succinyl-CoA <=> 2-Oxoglutarate. Reaction R01197. No gene is listed for this step.
(9) 2-Oxoglutarate <=> Isocitrate. Reaction R00267 (C9E88_001205), as in step 3 of module M00009.
(10) Isocitrate <=> cis-Aconitate. Reaction R01900 (C9E88_013100), as in step 2 of module M00009.
(11) cis-Aconitate <=> Citrate. Reaction R01325 (C9E88_013100), as in step 2 of module M00009.
(12) Citrate <=> (3S)-Citryl-CoA. Reaction R01322. No gene is listed for this step.
(13) (3S)-Citryl-CoA <=> Oxaloacetate + Acetyl-CoA. Reaction R00354. No gene is listed for this step.

## Riboflavin biosynthesis, plants and bacteria, GTP => riboflavin/FMN/FAD (module M00125, partly present)
(1) GTP <=> 2,5-Diamino-6-(5-phospho-D-ribosylamino)pyrimidin-4(3H)-one. GTP + 4 H2O <=> Formate + 2,5-Diamino-6-(5-phospho-D-ribosylamino)pyrimidin-4(3H)-one + 2 Orthophosphate (R00425, EC 3.5.4.25). Catalysed by GTP cyclohydrolase II: ribA (C9E88_002145); 3,4-dihydroxy 2-butanone 4-phosphate synthase / GTP cyclohydrolase II: ribB (C9E88_003740).
(2) 2,5-Diamino-6-(5-phospho-D-ribosylamino)pyrimidin-4(3H)-one <=> 5-Amino-6-(5'-phosphoribosylamino)uracil. 2,5-Diamino-6-(5-phospho-D-ribosylamino)pyrimidin-4(3H)-one + H2O <=> 5-Amino-6-(5'-phosphoribosylamino)uracil + Ammonia (R03459, EC 3.5.4.26). Catalysed by diaminohydroxyphosphoribosylaminopyrimidine deaminase / 5-amino-6-(5-phosphoribosylamino)uracil reductase: ribD (C9E88_003005).
(3) 5-Amino-6-(5'-phosphoribosylamino)uracil <=> 5-Amino-6-(5'-phospho-D-ribitylamino)uracil. 5-Amino-6-(5'-phospho-D-ribitylamino)uracil + NADP+ <=> 5-Amino-6-(5'-phosphoribosylamino)uracil + NADPH + H+ (R03458, EC 1.1.1.193). Catalysed by diaminohydroxyphosphoribosylaminopyrimidine deaminase / 5-amino-6-(5-phosphoribosylamino)uracil reductase: ribD.
(4) 5-Amino-6-(5'-phospho-D-ribitylamino)uracil <=> 5-Amino-6-(1-D-ribitylamino)uracil. Reaction R07280. No gene is listed for this step.
(5) New starting compound: D-Ribulose 5-phosphate <=> L-3,4-Dihydroxybutan-2-one 4-phosphate. D-Ribulose 5-phosphate <=> L-3,4-Dihydroxybutan-2-one 4-phosphate + Formate (R07281, EC 4.1.99.12). Catalysed by 3,4-dihydroxy 2-butanone 4-phosphate synthase: ribB (C9E88_015790), ribB (C9E88_17195); 3,4-dihydroxy 2-butanone 4-phosphate synthase / GTP cyclohydrolase II: ribB.
(6) 5-Amino-6-(1-D-ribitylamino)uracil + L-3,4-Dihydroxybutan-2-one 4-phosphate <=> 6,7-Dimethyl-8-(D-ribityl)lumazine. 5-Amino-6-(1-D-ribitylamino)uracil + L-3,4-Dihydroxybutan-2-one 4-phosphate <=> 6,7-Dimethyl-8-(D-ribityl)lumazine + 2 H2O + Orthophosphate (R04457, EC 2.5.1.78). Catalysed by 6,7-dimethyl-8-ribityllumazine synthase: ribE (C9E88_003745).
(7) 6,7-Dimethyl-8-(D-ribityl)lumazine <=> Riboflavin. 2 6,7-Dimethyl-8-(D-ribityl)lumazine <=> Riboflavin + 5-Amino-6-(1-D-ribitylamino)uracil (R00066, EC 2.5.1.9). Catalysed by riboflavin synthase: C9E88_002995, C9E88_005025.
(8) Riboflavin <=> FMN. ATP + Riboflavin <=> ADP + FMN (R00549, EC 2.7.1.26). Catalysed by riboflavin kinase / FMN adenylyltransferase: ribF (C9E88_004485).
(9) FMN <=> FAD. ATP + FMN <=> Diphosphate + FAD (R00161, EC 2.7.7.2). Catalysed by riboflavin kinase / FMN adenylyltransferase: ribF.

## Ubiquinone biosynthesis, prokaryotes, chorismate (+ polyprenyl-PP) => ubiquinol (module M00117, partly present)
(1) Chorismate <=> 4-Hydroxybenzoate. 4-Hydroxybenzoate + Pyruvate <=> Chorismate (R01302, EC 4.1.3.40). Catalysed by chorismate lyase: C9E88_009130.
(2) 4-Hydroxybenzoate + all-trans-Polyprenyl diphosphate <=> 4-Hydroxy-3-polyprenylbenzoate. all-trans-Polyprenyl diphosphate + 4-Hydroxybenzoate <=> 4-Hydroxy-3-polyprenylbenzoate + Diphosphate (R05000, EC 2.5.1.39). Catalysed by 4-hydroxybenzoate polyprenyltransferase: C9E88_009135.
(3) 4-Hydroxy-3-polyprenylbenzoate <=> 2-Polyprenylphenol. Reaction R04985. No gene is listed for this step.
(4) 2-Polyprenylphenol <=> 2-Polyprenyl-6-hydroxyphenol. 2-Polyprenylphenol + NADPH + H+ + Oxygen <=> 2-Polyprenyl-6-hydroxyphenol + NADP+ + H2O (R08768, EC 1.14.13.240). Catalysed by 2-polyprenylphenol 6-hydroxylase: C9E88_008675.
(5) 2-Polyprenyl-6-hydroxyphenol <=> 2-Polyprenyl-6-methoxyphenol. 2-Polyprenyl-6-hydroxyphenol + S-Adenosyl-L-methionine <=> 2-Polyprenyl-6-methoxyphenol + S-Adenosyl-L-homocysteine (R08769, EC 2.1.1.222). Catalysed by 2-polyprenyl-6-hydroxyphenyl methylase / 3-demethylubiquinone-9 3-methyltransferase: ubiG (C9E88_004560).
(6) 2-Polyprenyl-6-methoxyphenol <=> 2-Methoxy-6-all-trans-polyprenyl-1,4-benzoquinol. 2-Polyprenyl-6-methoxyphenol + Oxygen <=> 2-Methoxy-6-all-trans-polyprenyl-1,4-benzoquinol + H2O (R12658, EC 1.14.13.-). Catalysed by 2-octaprenyl-6-methoxyphenol hydroxylase: ubiH (C9E88_008670).
(7) 2-Methoxy-6-all-trans-polyprenyl-1,4-benzoquinol <=> 5-Methoxy-2-methyl-3-(all-trans-polyprenyl)benzene-1,4-diol. S-Adenosyl-L-methionine + 2-Methoxy-6-all-trans-polyprenyl-1,4-benzoquinol <=> S-Adenosyl-L-homocysteine + 5-Methoxy-2-methyl-3-(all-trans-polyprenyl)benzene-1,4-diol (R09737, EC 2.1.1.201). Catalysed by demethylmenaquinone methyltransferase / 2-methoxy-6-polyprenyl-1,4-benzoquinol methylase: ubiE (C9E88_005660).
(8) 5-Methoxy-2-methyl-3-(all-trans-polyprenyl)benzene-1,4-diol <=> 3-Demethylubiquinol. 5-Methoxy-2-methyl-3-(all-trans-polyprenyl)benzene-1,4-diol + Reduced acceptor + Oxygen <=> 3-Demethylubiquinol + Acceptor + H2O (R12067, EC 1.14.99.60). Catalysed by 3-demethoxyubiquinol 3-hydroxylase: coq7 (C9E88_013190).
(9) 3-Demethylubiquinol <=> Ubiquinol. S-Adenosyl-L-methionine + 3-Demethylubiquinol <=> S-Adenosyl-L-homocysteine + Ubiquinol (R12657, EC 2.1.1.64). Catalysed by 2-polyprenyl-6-hydroxyphenyl methylase / 3-demethylubiquinone-9 3-methyltransferase: ubiG.

## C5 isoprenoid biosynthesis, non-mevalonate pathway (module M00096, partly present)
(1) D-Glyceraldehyde 3-phosphate + Pyruvate <=> 1-Deoxy-D-xylulose 5-phosphate. Pyruvate + D-Glyceraldehyde 3-phosphate <=> 1-Deoxy-D-xylulose 5-phosphate + CO2 (R05636, EC 2.2.1.7). Catalysed by 1-deoxy-D-xylulose-5-phosphate synthase: C9E88_002140.
(2) 1-Deoxy-D-xylulose 5-phosphate <=> 2-C-Methyl-D-erythritol 4-phosphate. 2-C-Methyl-D-erythritol 4-phosphate + NADP+ <=> 1-Deoxy-D-xylulose 5-phosphate + NADPH + H+ (R05688, EC 1.1.1.267). Catalysed by 1-deoxy-D-xylulose-5-phosphate reductoisomerase: C9E88_010575.
(3) 2-C-Methyl-D-erythritol 4-phosphate <=> 4-(Cytidine 5'-diphospho)-2-C-methyl-D-erythritol. 2-C-Methyl-D-erythritol 4-phosphate + CTP <=> 4-(Cytidine 5'-diphospho)-2-C-methyl-D-erythritol + Diphosphate (R05633, EC 2.7.7.60). Catalysed by 2-C-methyl-D-erythritol 4-phosphate cytidylyltransferase: C9E88_011440.
(4) 4-(Cytidine 5'-diphospho)-2-C-methyl-D-erythritol <=> 2-Phospho-4-(cytidine 5'-diphospho)-2-C-methyl-D-erythritol. 4-(Cytidine 5'-diphospho)-2-C-methyl-D-erythritol + ATP <=> 2-Phospho-4-(cytidine 5'-diphospho)-2-C-methyl-D-erythritol + ADP (R05634, EC 2.7.1.148). Catalysed by 4-diphosphocytidyl-2-C-methyl-D-erythritol kinase: ispE (C9E88_015735), ispE (C9E88_17250).
(5) 2-Phospho-4-(cytidine 5'-diphospho)-2-C-methyl-D-erythritol <=> 2-C-Methyl-D-erythritol 2,4-cyclodiphosphate. 2-Phospho-4-(cytidine 5'-diphospho)-2-C-methyl-D-erythritol <=> 2-C-Methyl-D-erythritol 2,4-cyclodiphosphate + CMP (R05637, EC 4.6.1.12). Catalysed by 2-C-methyl-D-erythritol 2,4-cyclodiphosphate synthase: ispF (C9E88_011165).
(6) 2-C-Methyl-D-erythritol 2,4-cyclodiphosphate <=> 1-Hydroxy-2-methyl-2-butenyl 4-diphosphate. 2-C-Methyl-D-erythritol 2,4-cyclodiphosphate + 2 Reduced ferredoxin <=> 1-Hydroxy-2-methyl-2-butenyl 4-diphosphate + H2O + 2 Oxidized ferredoxin (R08689, EC 1.17.7.1). Catalysed by (E)-4-hydroxy-3-methylbut-2-enyl-diphosphate synthase: ispG (C9E88_006845). Alternatively: 1-Hydroxy-2-methyl-2-butenyl 4-diphosphate + H2O + Oxidized flavodoxin <=> 2-C-Methyl-D-erythritol 2,4-cyclodiphosphate + Reduced flavodoxin (R10859, EC 1.17.7.3). Catalysed by (E)-4-hydroxy-3-methylbut-2-enyl-diphosphate synthase: ispG.
(7) 1-Hydroxy-2-methyl-2-butenyl 4-diphosphate <=> Isopentenyl diphosphate. 1-Hydroxy-2-methyl-2-butenyl 4-diphosphate + 2 Reduced ferredoxin + 2 H+ <=> Isopentenyl diphosphate + 2 Oxidized ferredoxin + H2O (R05884, EC 1.17.7.4). Catalysed by 4-hydroxy-3-methylbut-2-en-1-yl diphosphate reductase: ispH (C9E88_002415).
(8) Isopentenyl diphosphate <=> Dimethylallyl diphosphate. Reaction R01123. No gene is listed for this step.

## Pentose phosphate pathway (Pentose phosphate cycle) (module M00004, partly present)
(1) beta-D-Glucose 6-phosphate <=> D-Glucono-1,5-lactone 6-phosphate. Reaction R02736 or R10907. No gene is listed for this step.
(2) D-Glucono-1,5-lactone 6-phosphate <=> 6-Phospho-D-gluconate. Reaction R02035. No gene is listed for this step.
(3) 6-Phospho-D-gluconate <=> D-Ribulose 5-phosphate. Reaction R01528 or R10221. No gene is listed for this step.
(4) D-Ribulose 5-phosphate <=> D-Xylulose 5-phosphate. Reaction R01529 (C9E88_007290), as in step 4 of module M00007.
(5) From the product of step 3: D-Ribulose 5-phosphate <=> D-Ribose 5-phosphate. Reaction R01056 (rpiA), as in step 5 of module M00007.
(6) D-Ribose 5-phosphate + D-Xylulose 5-phosphate <=> Sedoheptulose 7-phosphate + D-Glyceraldehyde 3-phosphate. Reaction R01641 (tkt), as in step 3 of module M00007.
(7) Sedoheptulose 7-phosphate + D-Glyceraldehyde 3-phosphate <=> D-Erythrose 4-phosphate + D-Fructose 6-phosphate. Reaction R08575 (tal), as in step 2 of module M00007.
(8) D-Erythrose 4-phosphate + D-Xylulose 5-phosphate <=> D-Fructose 6-phosphate + D-Glyceraldehyde 3-phosphate. Reaction R01067 (tkt), as in step 1 of module M00007.
(9) D-Fructose 6-phosphate <=> alpha-D-Glucose 6-phosphate. alpha-D-Glucose 6-phosphate <=> D-Fructose 6-phosphate (R13199, EC 5.3.1.9). Catalysed by glucose-6-phosphate isomerase: C9E88_003785.
(10) alpha-D-Glucose 6-phosphate <=> beta-D-Glucose 6-phosphate (R02739, EC 5.1.3.15, 5.3.1.9). Catalysed by glucose-6-phosphate 1-epimerase: C9E88_003245; glucose-6-phosphate isomerase: C9E88_003785.

## Cobalamin biosynthesis, cobyrinate a,c-diamide => cobalamin (module M00122, partly present)
(1) Cob(II)yrinate a,c diamide <=> Adenosyl cobyrinate a,c diamide. 2 ATP + 2 Cob(II)yrinate a,c diamide + [Reduced NADPH---hemoprotein reductase] <=> 2 Triphosphate + 2 Adenosyl cobyrinate a,c diamide + [Oxidized NADPH---hemoprotein reductase] (R12184, EC 2.5.1.17). Catalysed by cob(I)alamin adenosyltransferase: C9E88_001030.
(2) Adenosyl cobyrinate a,c diamide <=> Adenosyl cobyrinate hexaamide. Reaction R05225. No gene is listed for this step.
(3) Adenosyl cobyrinate hexaamide <=> Adenosyl cobinamide. Reaction R07302. No gene is listed for this step.
(4) Adenosyl cobinamide <=> Adenosyl cobinamide phosphate. Adenosyl cobinamide + ATP <=> Adenosyl cobinamide phosphate + ADP (R05221, EC 2.7.1.156). Catalysed by adenosylcobinamide kinase / adenosylcobinamide-phosphate guanylyltransferase: cobU (C9E88_011265). Alternatively: Adenosyl cobinamide + GTP <=> Adenosyl cobinamide phosphate + GDP (R06558, EC 2.7.1.156). Catalysed by adenosylcobinamide kinase / adenosylcobinamide-phosphate guanylyltransferase: cobU.
(5) Adenosyl cobinamide phosphate <=> Adenosine-GDP-cobinamide. Adenosyl cobinamide phosphate + GTP <=> Adenosine-GDP-cobinamide + Diphosphate (R05222, EC 2.7.7.62). Catalysed by adenosylcobinamide kinase / adenosylcobinamide-phosphate guanylyltransferase: cobU.
(6) New starting compound: Dimethylbenzimidazole <=> N1-(5-Phospho-alpha-D-ribosyl)-5,6-dimethylbenzimidazole. Nicotinate D-ribonucleotide + Dimethylbenzimidazole <=> Nicotinate + N1-(5-Phospho-alpha-D-ribosyl)-5,6-dimethylbenzimidazole + H+ (R04148, EC 2.4.2.21). Catalysed by nicotinate-nucleotide--dimethylbenzimidazole phosphoribosyltransferase: cobT (C9E88_011270).
(7) N1-(5-Phospho-alpha-D-ribosyl)-5,6-dimethylbenzimidazole <=> alpha-Ribazole. N1-(5-Phospho-alpha-D-ribosyl)-5,6-dimethylbenzimidazole + H2O <=> alpha-Ribazole + Orthophosphate (R04594, EC 3.1.3.73). Catalysed by alpha-ribazole phosphatase: C9E88_011275.
(8) Adenosine-GDP-cobinamide + alpha-Ribazole <=> Cobamide coenzyme. Cobamide coenzyme + GMP <=> Adenosine-GDP-cobinamide + alpha-Ribazole (R05223, EC 2.7.8.26). Catalysed by adenosylcobinamide-GDP ribazoletransferase: C9E88_011280.

## Formaldehyde assimilation, serine pathway (module M00346, partly present)
(1) Glycine <=> L-Serine. 5,10-Methylenetetrahydrofolate + Glycine + H2O <=> Tetrahydrofolate + L-Serine (R00945, EC 2.1.2.1). Catalysed by glycine hydroxymethyltransferase: C9E88_014480.
(2) L-Serine <=> Hydroxypyruvate. Reaction R00588. No gene is listed for this step.
(3) Hydroxypyruvate <=> D-Glycerate. D-Glycerate + NAD+ <=> Hydroxypyruvate + NADH + H+ (R01388, EC 1.1.1.29, 1.1.1.81). Catalysed by glycerate dehydrogenase: C9E88_005885; glyoxylate/hydroxypyruvate/2-ketogluconate reductase: C9E88_009950.
(4) D-Glycerate <=> 2-Phospho-D-glycerate. D-Glycerate + ATP <=> 2-Phospho-D-glycerate + ADP (R08572, EC 2.7.1.165). Catalysed by glycerate 2-kinase: C9E88_006315.
(5) 2-Phospho-D-glycerate <=> Phosphoenolpyruvate. Reaction R00658 (C9E88_011430), as in step 2 of module M00003.
(6) Phosphoenolpyruvate <=> Oxaloacetate. Reaction R00345 (C9E88_004030), as in step 3 of module M00173.
(7) Oxaloacetate <=> (S)-Malate. Reaction R00342 (C9E88_001665), as in step 10 of module M00009.
(8) (S)-Malate <=> L-Malyl-CoA. Reaction R01256. No gene is listed for this step.
(9) L-Malyl-CoA <=> Glyoxylate. Reaction R00473. No gene is listed for this step.
(10) Glyoxylate <=> Glycine. Reaction R00588. No gene is listed for this step.

## De novo pyrimidine biosynthesis, glutamine (+ PRPP) => UMP (module M00051, partly present)
(1) L-Glutamine <=> Carbamoyl phosphate. 2 ATP + L-Glutamine + HCO3- + H2O <=> 2 ADP + Orthophosphate + L-Glutamate + Carbamoyl phosphate (R00575, EC 6.3.5.5). Catalysed by carbamoyl-phosphate synthase large subunit: carB (C9E88_015640), carB (C9E88_17345); carbamoyl-phosphate synthase small subunit: carA (C9E88_016475), carA (C9E88_17350).
